One subsystem of Agrobacterium tumefaciens str. C58 SEED model (migp11/consistency-analysis), a genome-scale metabolic model of Agrobacterium fabrum str. C58: 6 reactions and 10 genes.

1. Deoxyguanosine:orthophosphate ribosyltransferase, EC 2.4.2.1
   Phosphate + H+ + Deoxyguanosine <=> Guanine + deoxyribose-1-phosphate  (cytosol)
   Genes: (peg.1555) or (peg.898)

2. Deoxyadenosine:orthophosphate ribosyltransferase, EC 2.4.2.1
   Phosphate + H+ + Deoxyadenosine <=> Adenine + deoxyribose-1-phosphate  (cytosol)
   Genes: (peg.1555) or (peg.898)

3. 2-Deoxy-D-ribose 1-phosphate 1,5-phosphomutase, EC 5.4.2.7
   deoxyribose-1-phosphate <=> deoxyribose-5-phosphate  (cytosol)
   Genes: peg.904

4. 2-Deoxy-D-ribose-5-phosphate acetaldehyde-lyase, EC 4.1.2.4
   deoxyribose-5-phosphate <=> Acetaldehyde + Glyceraldehyde3-phosphate  (cytosol)
   Genes: (peg.4610) or (peg.899)

5. Deoxyribokinase, EC 2.7.1.15
   ADP + deoxyribose-5-phosphate <=> ATP + Thyminose  (cytosol)
   Genes: (peg.2433) or (peg.2853) or (peg.4412) or (peg.4609) or (peg.817)

6. D-Ribose 1,5-phosphomutase, EC 5.4.2.2
   Ribose 1-phosphate <=> ribose-5-phosphate  (cytosol)
   Genes: peg.904

Subsystem: Deoxyribose and Deoxynucleoside Catabolism